O-Antigen repeat unit biosynthesis - Lactobacillus delbrueckii subsp. bulgaricus ATCC BAA-365
KEGG pathway lbu00542
Organism: Lactobacillus delbrueckii subsp. bulgaricus ATCC BAA-365 (Prokaryotes > Bacteria > Bacilli > Lactobacillus)
The steps and any description are KEGG's general ones. This genome's genes are matched to them by orthology.
Class: Metabolism > Glycan biosynthesis and metabolism

Genes
* LBUL_0537: UDP-N-acetylmuramyl pentapeptide phosphotransferase/UDP-N-acetylglucosamine-1-phosphate transferase [K02851; EC 2.7.8.33, 2.7.8.35]
